Drug metabolism - cytochrome P450 in Limosilactobacillus reuteri
Subsystem of Lactobacillus reuteri strain 111f (Tjmoutinho/Lactobacillus), a genome-scale metabolic model of Limosilactobacillus reuteri. It holds 3 reactions and 4 genes.
The model file names no subsystems; reactions are grouped by the subsystem or pathway that their identifiers have in BiGG, VMH, KEGG or MetaCyc, so a group may be only a fragment of its pathway.

1. 4-hydroxy-5-phenyltetrahydro-1,3-oxazin-2-one:NAD+ oxidoreductase (rxn11838_c), EC 1.1.1.1
   NAD + 4-Hydroxy-5-phenyltetrahydro-1,3-oxazin-2-one <=> NADH + H+ + 5-Phenyl-1,3-oxazinane-2,4-dione  (cytosol)
   Genes: 1598_._334_._peg_._1242 or 1598_._334_._peg_._2200 or 1598_._334_._peg_._2239 or 1598_._334_._peg_._430

2. alcophosphamide:NAD+ oxidoreductase (rxn11809_c), EC 1.1.1.1
   NADH + H+ + Aldophosphamide <=> NAD + Alcophosphamide  (cytosol)
   Genes: 1598_._334_._peg_._1242 or 1598_._334_._peg_._2200 or 1598_._334_._peg_._2239 or 1598_._334_._peg_._430

3. 2-phenyl-1,3-propanediol monocarbamate:NAD+ oxidoreductase (rxn11834_c), EC 1.1.1.1
   NAD + 2-Phenyl-1,3-propanediol monocarbamate <=> NADH + H+ + 3-Carbamoyl-2-phenylpropionaldehyde  (cytosol)
   Genes: 1598_._334_._peg_._1242 or 1598_._334_._peg_._2200 or 1598_._334_._peg_._2239 or 1598_._334_._peg_._430